One subsystem of Human_S_4_DEF (opencobra/cobratoolbox), a genome-scale metabolic model of Homo sapiens: 30 reactions.

1. Isoleucine transaminase, EC 2.6.1.42
   2-Oxoglutarate + ile-L(c) <-> (S)-3-Methyl-2-oxopentanoate + glu-L(c)  (cytosol)

2. Leucine transaminase, EC 2.6.1.42, 2.6.1.6, 2.6.1.67
   2-Oxoglutarate + leu-L(c) <-> 4-Methyl-2-oxopentanoate + glu-L(c)  (cytosol)

3. Valine transaminase, EC 2.6.1.42, 2.6.1.6
   2-Oxoglutarate + val-L(c) <-> 3-Methyl-2-oxobutanoate + glu-L(c)  (cytosol)

4. Methylmalonyl-CoA decarboxylase, EC 4.1.1.41, 4.1.1.9
   H+ + (S)-Methylmalonyl-CoA -> CO2 + Propanoyl-CoA  (cytosol)

5. Methylmalonyl-CoA decarboxylase, peroxisomal, EC 4.1.1.41, 4.1.1.9
   H+ + (S)-Methylmalonyl-CoA -> CO2 + Propanoyl-CoA  (peroxisome)

6. L-3-aminoisobutyrate transaminase, mitochondrial, EC 2.6.1.40
   2-Methyl-3-oxopropanoate + glu-L(m) <-> L-3-Amino-isobutanoate + 2-Oxoglutarate  (mitochondrion)

7. Isoleucine transaminase  mitochondrial, EC 2.6.1.42
   2-Oxoglutarate + ile-L(m) <-> (S)-3-Methyl-2-oxopentanoate + glu-L(m)  (mitochondrion)

8. 2-oxoisovalerate dehydrogenase (acylating; 3-methyl-2-oxopentanoate), mitochondrial, EC 1.2.1, 1.2.1.25
   (S)-3-Methyl-2-oxopentanoate + CoA + NAD+ -> 2-Methylbutanoyl-CoA + CO2 + NADH  (mitochondrion)

9. 2-methylacyl-coa dehydrogenase, trans-2-Methylbut-2-enoyl-CoA forming, EC 1.3.99.3
   2-Methylbutanoyl-CoA + FAD -> Trans-2-Methylbut-2-enoyl-CoA + FADH2  (mitochondrion)

10. Enoyl-coa hydratase, 3-Hydroxy-2-methylbutyryl-CoA forming, EC 4.2.1.17
   Trans-2-Methylbut-2-enoyl-CoA + H2O <-> (S)-3-Hydroxy-2-methylbutyryl-CoA  (mitochondrion)

11. (2S,3S)-3-hydroxy-2-methylbutanoyl-CoA:NAD+ oxidoreductase, EC 1.1.1.178, 1.1.1.35
   (S)-3-Hydroxy-2-methylbutyryl-CoA + NAD+ <-> 2-Methyl-3-acetoacetyl-CoA + H+ + NADH  (mitochondrion)

12. Acetyl-CoA C-acyltransferase, EC 2.3.1.16, 2.3.1.9
   2-Methyl-3-acetoacetyl-CoA + CoA <-> Acetyl-CoA + Propanoyl-CoA  (mitochondrion)

13. Propionyl-CoA carboxylase, mitochondrial, EC 6.4.1.3
   ATP + Bicarbonate + Propanoyl-CoA -> ADP + H+ + (S)-Methylmalonyl-CoA + Phosphate  (mitochondrion)

14. Methylmalonyl-CoA decarboxylase, mitochondrial, EC 4.1.1.41, 4.1.1.9
   H+ + (S)-Methylmalonyl-CoA -> CO2 + Propanoyl-CoA  (mitochondrion)

15. Methylmalonyl-CoA epimerase/racemase, EC 5.1.99.1
   (R)-Methylmalonyl-CoA <-> (S)-Methylmalonyl-CoA  (mitochondrion)

16. Leucine transaminase  mitochondrial, EC 2.6.1.42, 2.6.1.6, 2.6.1.67
   2-Oxoglutarate + leu-L(m) <-> 4-Methyl-2-oxopentanoate + glu-L(m)  (mitochondrion)

17. 2-oxoisovalerate dehydrogenase (acylating; 4-methyl-2-oxopentaoate), mitochondrial, EC 1.2.1, 1.2.1.25
   4-Methyl-2-oxopentanoate + CoA + NAD+ -> CO2 + Isovaleryl-CoA + NADH  (mitochondrion)

18. Isovaleryl-coa dehydrogenase, EC 1.3.8.4, 1.3.8.7, 1.3.99.10
   FAD + Isovaleryl-CoA -> 3-Methylbut-2-enoyl-CoA + FADH2  (mitochondrion)

19. Methylcrotonoyl-CoA carboxylase, mitochondrial, EC 6.4.1.4
   3-Methylbut-2-enoyl-CoA + ATP + Bicarbonate <-> 3-Methylglutaconyl-CoA + ADP + H+ + Phosphate  (mitochondrion)

20. Methylglutaconyl-coa hydratase, EC 4.2.1.18
   3-Methylglutaconyl-CoA + H2O <-> Hydroxymethylglutaryl CoA  (mitochondrion)

21. VALTAm
   2-Oxoglutarate + val-L(m) <-> 3-Methyl-2-oxobutanoate + glu-L(m)  (mitochondrion)

22. 2-oxoisovalerate dehydrogenase (acylating; 3-methyl-2-oxobutanoate), mitochondrial, EC 1.2.1.25
   3-Methyl-2-oxobutanoate + CoA + NAD+ -> CO2 + Isobutyryl-CoA + NADH  (mitochondrion)

23. 2-methylacyl-coa dehydrogenase, 2-Methylprop-2-enoyl-CoA forming, EC 1.3.8, 1.3.99.3
   FAD + Isobutyryl-CoA -> 2-Methylprop-2-enoyl-CoA + FADH2  (mitochondrion)

24. Enoyl-coa hydratase, 3-Hydroxyisobutyryl-CoA forming, EC 4.2.1.17
   2-Methylprop-2-enoyl-CoA + H2O <-> (S)-3-Hydroxyisobutyryl-CoA  (mitochondrion)

25. 3-hydroxyisobutyryl-CoA hydrolase, mitochondrial, EC 3.1.2.4
   (S)-3-Hydroxyisobutyryl-CoA + H2O -> 3-Hydroxy-2-methylpropanoate + CoA + H+  (mitochondrion)

26. 3-hydroxyisobutyrate dehydrogenase, mitochondrial, EC 1.1.1.31
   3-Hydroxy-2-methylpropanoate + NAD+ <-> 2-Methyl-3-oxopropanoate + H+ + NADH  (mitochondrion)

27. Methylmalonate-semialdehyde dehydrogenase, EC 1.2.1.27
   2-Methyl-3-oxopropanoate + CoA + NAD+ -> CO2 + NADH + Propanoyl-CoA  (mitochondrion)

28. Malonate-semialdehyde dehydrogenase (acetylating), mitochondrial, EC 1.2.1.18
   2-Methyl-3-oxopropanoate + CoA + NAD+ -> H+ + (R)-Methylmalonyl-CoA + NADH  (mitochondrion)

29. Methylmalonyl-CoA mutase, EC 5.4.99.2
   (R)-Methylmalonyl-CoA <-> Succinyl-CoA  (mitochondrion)

30. 3-oxoacid CoA-transferase, EC 2.8.3.5
   Acetoacetate + Succinyl-CoA <-> Acetoacetyl-CoA + Succinate  (mitochondrion)

Subsystem: Valine, Leucine, and Isoleucine Metabolism